One subsystem of AGORA2 Klebsiella pneumoniae UHKPC05, a genome-scale metabolic model of Klebsiella pneumoniae UHKPC05, version 2.01: 16 reactions and 32 genes.
Reactions are grouped by the subsystem they have in other AGORA2 strains.

1. 5-Hydroxy-L-Tryptophan Decarboxy-Lyase, EC 4.1.1.28
   5-hydroxy-L-tryptophan + H+ → CO2 + Serotonin  (cytoplasm)
   Genes: WP_004151857.1 or Y968_RS26270
   MetaNetX MNXR95078

2. 5-Hydroxykynurenamine Decarboxy-Lyase, EC 4.1.1.28
   5-hydroxykynurenine + H+ → 5-Hydroxykynurenamine + CO2  (cytoplasm)
   Genes: Y968_RS26270 or WP_004151857.1
   MetaNetX MNXR279

3. Acetyl Coenzyme A C-Acetyltransferase, EC 2.3.1.9
   2 Acetyl-CoA ⇌ Acetoacetyl-CoA + CoA  (cytoplasm)
   Genes: Y968_RS05055 or Y968_RS20740 or Y968_RS07590 or Y968_RS09050 or WP_004151639.1 or Y968_RS22460 or Y968_RS19615 or WP_004151182.1 or WP_004151578.1 or Y968_RS20740 or Y968_RS22460 or Y968_RS09050 or WP_004151558.1 or Y968_RS07590 or WP_002916052.1 or Y968_RS05055
   Rhea 21039; KEGG R00238; MetaNetX MNXR95194

4. anthranilate synthase, EC 4.1.3.27
   chorismate + L-glutamine → anthranilate + L-glutamate + H+ + Pyruvate  (cytoplasm)
   Genes: 1284790.3.2841_2_5.peg or 1284790.3.2842_1.peg
   MetaNetX MNXR32743

5. anthranilate phosphoribosyltransferase, EC 2.4.2.18
   anthranilate + 5-Phospho-alpha-D-ribose 1-diphosphate → Diphosphate + N-(5-Phospho-D-ribosyl)anthranilate  (cytoplasm)
   Genes: 1284790.3.2841_2_5.peg
   MetaNetX MNXR68365

6. phosphoribosylanthranilate isomerase, EC 5.3.1.24
   N-(5-Phospho-D-ribosyl)anthranilate ⇌ 1-(2-Carboxyphenylamino)-1-deoxy-D-ribulose 5-phosphate  (cytoplasm)
   Genes: 1284790.3.2840_9_6.peg
   MetaNetX MNXR4422

7. indole-3-glycerol-phosphate synthase, EC 4.1.1.48
   1-(2-Carboxyphenylamino)-1-deoxy-D-ribulose 5-phosphate + H+ → C-(3-Indolyl)-glycerol 3-phosphate + CO2 + H2O  (cytoplasm)
   Genes: 1284790.3.2840_9_6.peg
   MetaNetX MNXR3091

8. tryptophan synthase (indoleglycerol phosphate), EC 4.2.1.20
   C-(3-Indolyl)-glycerol 3-phosphate + L-serine → Glyceraldehyde 3-phosphate + H2O + L-tryptophan  (cytoplasm)
   Genes: 1284790.3.2838_10.peg or 1284790.3.2839_11.peg
   MetaNetX MNXR7565

9. (1S,2R)-1-C-(indol-3-yl)glycerol 3-phosphate, EC 4.2.1.20
   C-(3-Indolyl)-glycerol 3-phosphate ⇌ Glyceraldehyde 3-phosphate + Indole  (cytoplasm)
   Genes: (Y968_RS18625 and Y968_RS18630) or Y968_RS13255
   MetaNetX MNXR9546

10. tryptophan synthase (indole), EC 4.2.1.122, 4.2.1.20
   Indole + L-serine → H2O + L-tryptophan  (cytoplasm)
   Genes: (Y968_RS18625 and Y968_RS18630) or Y968_RS13255

11. L-Tryptophan Decarboxy-Lyase, EC 4.1.1.28
   H+ + L-tryptophan → CO2 + Tryptamine  (cytoplasm)
   Genes: Y968_RS26270 or WP_004151857.1
   Rhea 30342; KEGG R00685; MetaNetX MNXR101250

12. anthranilate synthase 2, EC 4.1.3.27
   chorismate + Ammonium → anthranilate + H2O + H+ + Pyruvate  (cytoplasm)
   Genes: Y968_RS18640 and Y968_RS18645
   MetaNetX MNXR81688

13. 5-(2-Formylethyl)-4,6-dihydroxypicolinate: NADP+ Oxidoreductase
   5-(beta-Formylethyl)-4,6-dihydroxypicolinate + H2O + NADP+ ⇌ 5-(beta-Carboxyethyl)-4,6-dihydroxypicolinate + 2 H+ + NADPH  (cytoplasm)
   Genes: Y968_RS21135 or Y968_RS02085 or WP_004884666.1 or WP_002920570.1 or WP_002913227.1

14. 5-(2-Formylethyl)-4,6-dihydroxypicolinate: NAD+ Oxidoreductase
   5-(beta-Formylethyl)-4,6-dihydroxypicolinate + H2O + NAD+ ⇌ 5-(beta-Carboxyethyl)-4,6-dihydroxypicolinate + 2 H+ + NADH  (cytoplasm)
   Genes: Y968_RS21135 or WP_002920570.1 or WP_002913227.1 or WP_004884666.1 or Y968_RS02085

15. Catalase, EC 1.11.1.6
   2 3-hydroxyanthranilate + 4 O2 → Cinnavalininate + 2 Hydrogen peroxide + 4 H+ + 2 superoxide  (cytoplasm)
   Genes: Y968_RS21395 or Y968_RS18510
   KEGG R02670

16. Picolinic Acid Decarboxylase, EC 4.1.1.45
   cis,cis-2-amino-3-(3-oxoprop-1-enyl)but-2-enedioate + H+ → 2-aminomuconate 6-semialdehyde(1-) + CO2  (cytoplasm)
   Genes: WP_002920331.1 or WP_002910719.1
   Rhea 16560; KEGG R04323; MetaNetX MNXR102410

Subsystem: Tryptophan metabolism